# Cardiolipin Biosynthesis CL(20:4(5Z,8Z,11Z,14Z)/16:1(9Z)/22:5(4Z,7Z,10Z,13Z,16Z)/16:1(9Z)) (SMP0095076, PW096097)

Organism: Rattus norvegicus
Category: Metabolic

## Summary
Cardiolipin (CL) is an important component of the inner mitochondrial membrane where it constitutes about 20% of the total lipid composition. It is essential for the optimal function of numerous enzymes that are involved in mitochondrial energy metabolism (Wikipedia). Cardiolipin biosynthesis occurs mainly in the mitochondria, but there also exists an alternative synthesis route for CDP-diacylglycerol that takes place in the endoplasmic reticulum. This second route may supplement this pathway. All membrane-localized enzymes are coloured dark green in the image. First, dihydroxyacetone phosphate (or glycerone phosphate) from glycolysis is used by the cytosolic enzyme glycerol-3-phosphate dehydrogenase [NAD(+)] to synthesize sn-glycerol 3-phosphate. Second, the mitochondrial outer membrane enzyme glycerol-3-phosphate acyltransferase esterifies an acyl-group to the sn-1 position of sn-glycerol 3-phosphate to form 1-acyl-sn-glycerol 3-phosphate (lysophosphatidic acid or LPA). Third, the enzyme 1-acyl-sn-glycerol-3-phosphate acyltransferase converts LPA into phosphatidic acid (PA or 1,2-diacyl-sn-glycerol 3-phosphate) by esterifying an acyl-group to the sn-2 position of the glycerol backbone. PA is then transferred to the inner mitochondrial membrane to continue cardiolipin synthesis. Fourth, magnesium-dependent phosphatidate cytidylyltransferase catalyzes the conversion of PA into CDP-diacylglycerol. Fifth, CDP-diacylglycerol--glycerol-3-phosphate 3-phosphatidyltransferase synthesizes phosphatidylglycerophosphate (PGP). Sixth, phosphatidylglycerophosphatase and protein-tyrosine phosphatase dephosphorylates PGP to form phosphatidylglycerol (PG). Last, cardiolipin synthase catalyzes the synthesis of cardiolipin by transferring a phosphatidyl group from a second CDP-diacylglycerol to PG. It requires a divalent metal cation cofactor.

## Proteins
Phosphatidate cytidylyltransferase (Cds2, G3V8W2); Phosphatidylglycerophosphatase and protein-tyrosine phosphatase 1 (Ptpmt1, G3V7B6); CDP-diacylglycerol--glycerol-3-phosphate 3-phosphatidyltransferase (Pgs1, D4A5W8); Cardiolipin synthase (CMP-forming) (Crls1, Q5U2V5); Glycerol-3-phosphate dehydrogenase [NAD(+)] (Gpd1l, D3ZAP9); Glycerol-3-phosphate acyltransferase 2, mitochondrial (Gpat2, D3ZI76); 1-acylglycerol-3-phosphate O-acyltransferase 1

## Metabolites
Arachidonyl-CoA; CDP-DG(20:4(5Z,8Z,11Z,14Z)/16:1(9Z)); CDP-DG(22:5(4Z,7Z,10Z,13Z,16Z)/16:1(9Z)); CL(20:4(5Z,8Z,11Z,14Z)/16:1(9Z)/22:5(4Z,7Z,10Z,13Z,16Z)/16:1(9Z)); Coenzyme A; Cytidine monophosphate; Cytidine triphosphate; Dihydroxyacetone phosphate; Glycerol 3-phosphate; Hydrogen Ion; LPA(20:4(5Z,8Z,11Z,14Z)/0:0); NAD; NADH; PA(20:4(5Z,8Z,11Z,14Z)/16:1(9Z)); PG(20:4(5Z,8Z,11Z,14Z)/16:1(9Z)); PGP(20:4(5Z,8Z,11Z,14Z)/16:1(9Z)); Palmitoleyl-CoA; Phosphate; Pyrophosphate; Water

## Reactions
1. NADH + Dihydroxyacetone phosphate + Hydrogen Ion => NAD + Glycerol 3-phosphate; enzyme: Glycerol-3-phosphate dehydrogenase [NAD(+)], cytoplasmic (Gpd1l)
2. Arachidonyl-CoA + Glycerol 3-phosphate => Coenzyme A + LPA(20:4(5Z,8Z,11Z,14Z)/0:0); enzyme: Glycerol-3-phosphate acyltransferase 2, mitochondrial (Gpat2)
3. LPA(20:4(5Z,8Z,11Z,14Z)/0:0) + Palmitoleyl-CoA => Coenzyme A + PA(20:4(5Z,8Z,11Z,14Z)/16:1(9Z)); enzyme: 1-acylglycerol-3-phosphate O-acyltransferase 1
4. Transport: PA(20:4(5Z,8Z,11Z,14Z)/16:1(9Z)) [Mitochondrial Outer Membrane] => PA(20:4(5Z,8Z,11Z,14Z)/16:1(9Z)) [Mitochondrial Inner Membrane]
5. Cytidine triphosphate + PA(20:4(5Z,8Z,11Z,14Z)/16:1(9Z)) => Pyrophosphate + CDP-DG(20:4(5Z,8Z,11Z,14Z)/16:1(9Z)); enzyme: Phosphatidate cytidylyltransferase (Cds2); EC 2.7.7.41
6. Glycerol 3-phosphate + CDP-DG(20:4(5Z,8Z,11Z,14Z)/16:1(9Z)) => Cytidine monophosphate + PGP(20:4(5Z,8Z,11Z,14Z)/16:1(9Z)); enzyme: CDP-diacylglycerol--glycerol-3-phosphate 3-phosphatidyltransferase (Pgs1); EC 2.7.8.5
7. Water + PGP(20:4(5Z,8Z,11Z,14Z)/16:1(9Z)) => PG(20:4(5Z,8Z,11Z,14Z)/16:1(9Z)) + Phosphate; enzyme: Phosphatidylglycerophosphatase and protein-tyrosine phosphatase 1 (Ptpmt1)
8. CDP-DG(22:5(4Z,7Z,10Z,13Z,16Z)/16:1(9Z)) + PG(20:4(5Z,8Z,11Z,14Z)/16:1(9Z)) => CL(20:4(5Z,8Z,11Z,14Z)/16:1(9Z)/22:5(4Z,7Z,10Z,13Z,16Z)/16:1(9Z)) + Cytidine monophosphate; enzyme: Cardiolipin synthase (CMP-forming) (Crls1)

## Linked pathways
Glycolysis via Dihydroxyacetone phosphate